# Metabolic pathways - Lethenteron reissneri (Far Eastern brook lamprey) (part 2 of 11)
KEGG pathway lrj01100
Organism: Lethenteron reissneri (Far Eastern brook lamprey) (Eukaryotes > Animals > other Vertebrates > Jawless fishes)
Derived from the reference map by orthology, which does not show that the pathway is active here.

[Pentose phosphate pathway (Pentose phosphate cycle) (module M00004, complete in this genome)]
5) From the product of step 3: D-Ribulose 5-phosphate <=> D-Ribose 5-phosphate. D-Ribose 5-phosphate <=> D-Ribulose 5-phosphate (R01056, EC 5.3.1.6). Catalysed by ribose 5-phosphate isomerase A: RPIA (133343534).
6) D-Ribose 5-phosphate + D-Xylulose 5-phosphate <=> Sedoheptulose 7-phosphate + D-Glyceraldehyde 3-phosphate. Sedoheptulose 7-phosphate + D-Glyceraldehyde 3-phosphate <=> D-Ribose 5-phosphate + D-Xylulose 5-phosphate (R01641, EC 2.2.1.1). Catalysed by transketolase: 133355650.
7) Sedoheptulose 7-phosphate + D-Glyceraldehyde 3-phosphate <=> D-Erythrose 4-phosphate + D-Fructose 6-phosphate (R08575, EC 2.2.1.2). Catalysed by transaldolase: TALDO1 (133360350).
8) D-Erythrose 4-phosphate + D-Xylulose 5-phosphate <=> D-Fructose 6-phosphate + D-Glyceraldehyde 3-phosphate. D-Fructose 6-phosphate + D-Glyceraldehyde 3-phosphate <=> D-Erythrose 4-phosphate + D-Xylulose 5-phosphate (R01067, EC 2.2.1.1). Catalysed by transketolase: 133355650.
9) D-Fructose 6-phosphate <=> alpha-D-Glucose 6-phosphate. alpha-D-Glucose 6-phosphate <=> D-Fructose 6-phosphate (R13199, EC 5.3.1.9). Catalysed by glucose-6-phosphate isomerase: 133340431, 133357919, 133357926, 133357939.
10) alpha-D-Glucose 6-phosphate <=> beta-D-Glucose 6-phosphate (R02739, EC 5.3.1.9). Catalysed by glucose-6-phosphate isomerase: 133340431, 133357919, 133357926, 133357939.

[Glycolysis (Embden-Meyerhof pathway), glucose => pyruvate (module M00001, complete in this genome)]
1) alpha-D-Glucose <=> alpha-D-Glucose 6-phosphate. ATP + alpha-D-Glucose <=> ADP + alpha-D-Glucose 6-phosphate (R01786, EC 2.7.1.1, 2.7.1.2). Catalysed by hexokinase: 133340363, 133343558; glucokinase: GCK (133343469). Alternatively: alpha-D-Glucose + ADP <=> alpha-D-Glucose 6-phosphate + AMP (R09085, EC 2.7.1.147). Catalysed by ADP-dependent glucokinase: 133341378, ADPGK (133346424).
2) alpha-D-Glucose 6-phosphate <=> D-Fructose 6-phosphate. Reaction R13199 (133340431, 133357919, 133357926, 133357939), as in step 9 of module M00004.
3) D-Fructose 6-phosphate <=> D-Fructose 1,6-bisphosphate. ATP + D-Fructose 6-phosphate <=> ADP + D-Fructose 1,6-bisphosphate (R00756, EC 2.7.1.11). Catalysed by 6-phosphofructokinase 1: 133344897, 133345866, 133349662.
4) D-Fructose 1,6-bisphosphate <=> Glycerone phosphate + D-Glyceraldehyde 3-phosphate (R01068, EC 4.1.2.13). Catalysed by fructose-bisphosphate aldolase, class I: 133348527, 133348971.
5) Glycerone phosphate <=> D-Glyceraldehyde 3-phosphate. D-Glyceraldehyde 3-phosphate <=> Glycerone phosphate (R01015, EC 5.3.1.1). Catalysed by triosephosphate isomerase (TIM): TPI1 (133352297).
6) D-Glyceraldehyde 3-phosphate <=> 3-Phospho-D-glyceroyl phosphate. D-Glyceraldehyde 3-phosphate + Orthophosphate + NAD+ <=> 3-Phospho-D-glyceroyl phosphate + NADH + H+ (R01061, EC 1.2.1.12). Catalysed by glyceraldehyde 3-phosphate dehydrogenase (phosphorylating): GAPDH (133348595).
7) 3-Phospho-D-glyceroyl phosphate <=> 3-Phospho-D-glycerate. ATP + 3-Phospho-D-glycerate <=> ADP + 3-Phospho-D-glyceroyl phosphate (R01512, EC 2.7.2.3). Catalysed by phosphoglycerate kinase: 133357665, 133362879.
8) 3-Phospho-D-glycerate <=> 2-Phospho-D-glycerate. 2-Phospho-D-glycerate <=> 3-Phospho-D-glycerate (R01518, EC 5.4.2.11). Catalysed by 2,3-bisphosphoglycerate-dependent phosphoglycerate mutase: 133343510; bisphosphoglycerate/phosphoglycerate mutase: BPGM (133343690).
9) 2-Phospho-D-glycerate <=> Phosphoenolpyruvate. 2-Phospho-D-glycerate <=> Phosphoenolpyruvate + H2O (R00658, EC 4.2.1.11). Catalysed by enolase 1/2/3: 133340917, 133348587, 133351030; enolase 4: ENO4 (133352979).
10) Phosphoenolpyruvate <=> Pyruvate. ATP + Pyruvate <=> ADP + Phosphoenolpyruvate (R00200, EC 2.7.1.40). Catalysed by pyruvate kinase: 133350044, 133355134, 133355248.

[Lysine degradation, lysine => saccharopine => acetoacetyl-CoA (module M00032, complete in this genome)]
1) L-Lysine <=> N6-(L-1,3-Dicarboxypropyl)-L-lysine. N6-(L-1,3-Dicarboxypropyl)-L-lysine + NADP+ + H2O <=> L-Lysine + 2-Oxoglutarate + NADPH + H+ (R00716, EC 1.5.1.8). Catalysed by alpha-aminoadipic semialdehyde synthase: AASS (133349553).
2) N6-(L-1,3-Dicarboxypropyl)-L-lysine <=> L-2-Aminoadipate 6-semialdehyde. N6-(L-1,3-Dicarboxypropyl)-L-lysine + NAD+ + H2O <=> L-Glutamate + L-2-Aminoadipate 6-semialdehyde + NADH + H+ (R02313, EC 1.5.1.9). Catalysed by alpha-aminoadipic semialdehyde synthase: AASS.
3) L-2-Aminoadipate 6-semialdehyde <=> L-2-Aminoadipate. L-2-Aminoadipate 6-semialdehyde + NAD+ + H2O <=> L-2-Aminoadipate + NADH + H+ (R03102, EC 1.2.1.31). Catalysed by aldehyde dehydrogenase family 7 member A1: ALDH7A1 (133343748). Alternatively: L-2-Aminoadipate 6-semialdehyde + NADP+ + H2O <=> L-2-Aminoadipate + NADPH + H+ (R03103, EC 1.2.1.31). Catalysed by aldehyde dehydrogenase family 7 member A1: ALDH7A1.
4) L-2-Aminoadipate <=> 2-Oxoadipate. L-2-Aminoadipate + 2-Oxoglutarate <=> 2-Oxoadipate + L-Glutamate (R01939, EC 2.6.1.39). Catalysed by kynurenine/2-aminoadipate aminotransferase: AADAT (133347810).
5) 2-Oxoadipate + Enzyme N6-(lipoyl)lysine => [Dihydrolipoyllysine-residue succinyltransferase] S-glutaryldihydrolipoyllysine. 2-Oxoadipate + Enzyme N6-(lipoyl)lysine <=> [Dihydrolipoyllysine-residue succinyltransferase] S-glutaryldihydrolipoyllysine + CO2 (R01940, EC 1.2.4.-). Catalysed by 2-oxoadipate dehydrogenase E1 component: DHTKD1 (133349361). Alternatively: 2-Oxoadipate + Thiamin diphosphate <=> 4-Carboxy-1-hydroxybutyryl-ThPP + CO2 (R13166, EC 1.2.4.-). Catalysed by 2-oxoadipate dehydrogenase E1 component: DHTKD1. Then: 4-Carboxy-1-hydroxybutyryl-ThPP + Enzyme N6-(lipoyl)lysine <=> [Dihydrolipoyllysine-residue succinyltransferase] S-glutaryldihydrolipoyllysine + Thiamin diphosphate (R13167, EC 1.2.4.-). Catalysed by 2-oxoadipate dehydrogenase E1 component: DHTKD1.
6) [Dihydrolipoyllysine-residue succinyltransferase] S-glutaryldihydrolipoyllysine => Glutaryl-CoA. Glutaryl-CoA + Enzyme N6-(dihydrolipoyl)lysine <=> CoA + [Dihydrolipoyllysine-residue succinyltransferase] S-glutaryldihydrolipoyllysine (R02571, EC 2.3.1.61). Catalysed by 2-oxoglutarate dehydrogenase E2 component (dihydrolipoamide succinyltransferase): DLST.
- Alternative to steps 5-6: 2-Oxoadipate <=> Glutaryl-CoA. 2-Oxoadipate + CoA + NAD+ <=> Glutaryl-CoA + CO2 + NADH + H+ (R01933, EC 1.2.1.-). Catalysed by dihydrolipoyl dehydrogenase: DLD; 2-oxoglutarate dehydrogenase E2 component (dihydrolipoamide succinyltransferase): DLST; 2-oxoadipate dehydrogenase E1 component: DHTKD1.
7) New starting compound: Enzyme N6-(dihydrolipoyl)lysine <=> Enzyme N6-(lipoyl)lysine. Reaction R07618 (DLD), as in step 6 of module M00009.
8) From the product of step 6: Glutaryl-CoA <=> Crotonoyl-CoA. Glutaryl-CoA + Electron-transferring flavoprotein <=> Crotonoyl-CoA + Reduced electron-transferring flavoprotein + CO2 (R02488, EC 1.3.8.6). Catalysed by glutaryl-CoA dehydrogenase: GCDH (133350227).
9) Crotonoyl-CoA <=> (S)-3-Hydroxybutanoyl-CoA. Reaction R03026 (ECHS1, HADHA), as in step 26 of module M00087.
10) (S)-3-Hydroxybutanoyl-CoA <=> Acetoacetyl-CoA. Reaction R01975 (HADH), as in step 27 of module M00087.

[Gluconeogenesis, oxaloacetate => fructose-6P (module M00003, complete in this genome)]
1) Oxaloacetate <=> Phosphoenolpyruvate. GTP + Oxaloacetate <=> GDP + Phosphoenolpyruvate + CO2 (R00431, EC 4.1.1.32). Catalysed by phosphoenolpyruvate carboxykinase (GTP): 133354919. Alternatively: ITP + Oxaloacetate <=> IDP + Phosphoenolpyruvate + CO2 (R00726, EC 4.1.1.32). Catalysed by phosphoenolpyruvate carboxykinase (GTP): 133354919.
2) Phosphoenolpyruvate <=> 2-Phospho-D-glycerate. Reaction R00658 (133340917, 133348587, 133351030, ENO4), as in step 9 of module M00001.
3) 2-Phospho-D-glycerate <=> 3-Phospho-D-glycerate. Reaction R01518 (133343510, BPGM), as in step 8 of module M00001.
4) 3-Phospho-D-glycerate <=> 3-Phospho-D-glyceroyl phosphate. Reaction R01512 (133357665, 133362879), as in step 7 of module M00001.
5) 3-Phospho-D-glyceroyl phosphate <=> D-Glyceraldehyde 3-phosphate. Reaction R01061 (GAPDH), as in step 6 of module M00001.
6) D-Glyceraldehyde 3-phosphate <=> Glycerone phosphate. Reaction R01015 (TPI1), as in step 5 of module M00001.
7) Glycerone phosphate + D-Glyceraldehyde 3-phosphate <=> D-Fructose 1,6-bisphosphate. Reaction R01068 (133348527, 133348971), as in step 4 of module M00001.
8) D-Fructose 1,6-bisphosphate <=> D-Fructose 6-phosphate. D-Fructose 1,6-bisphosphate + H2O <=> D-Fructose 6-phosphate + Orthophosphate (R00762, EC 3.1.3.11). Catalysed by fructose-1,6-bisphosphatase I: 133343699, 133354302.

[Adenine ribonucleotide degradation, AMP => Urate (module M00958, complete in this genome)]
1) AMP <=> IMP. AMP + H2O <=> IMP + Ammonia (R00181, EC 3.5.4.6). Catalysed by AMP deaminase: 133348829, AMPD2 (133349572), AMPD1 (133351531).
2) IMP <=> Inosine. IMP + H2O <=> Inosine + Orthophosphate (R01126, EC 3.1.3.5). Catalysed by 5'-nucleotidase: 133341508, 133343363, 133345517, 133347196.
3) From the substrate of step 1: AMP <=> Adenosine. AMP + H2O <=> Adenosine + Orthophosphate (R00183, EC 3.1.3.5). Catalysed by 5'-nucleotidase: 133341508, 133343363, 133345517, 133347196.
4) Adenosine <=> Inosine. Adenosine + H2O <=> Inosine + Ammonia (R01560, EC 3.5.4.4). Catalysed by adenosine deaminase: ADA (133340870); purine-nucleoside/S-methyl-5'-thioadenosine phosphorylase / adenosine deaminase: LACC1 (133353799); adenosine deaminase CECR1: ADA2 (133360378).
5) Inosine <=> Hypoxanthine. Inosine + Orthophosphate <=> Hypoxanthine + alpha-D-Ribose 1-phosphate (R01863, EC 2.4.2.1). Catalysed by purine-nucleoside phosphorylase: 133339556, 133363038, 133363058; purine-nucleoside/S-methyl-5'-thioadenosine phosphorylase / adenosine deaminase: LACC1.
6) Hypoxanthine <=> Xanthine. Hypoxanthine + NAD+ + H2O <=> Xanthine + NADH + H+ (R01768, EC 1.17.1.4). Catalysed by xanthine dehydrogenase/oxidase: 133341217, XDH (133341225), 133355247. Alternatively: Hypoxanthine + Oxygen + H2O <=> Xanthine + Hydrogen peroxide (R01769, EC 1.17.3.2). Catalysed by xanthine dehydrogenase/oxidase: 133341217, XDH, 133355247.
7) Xanthine <=> Urate. Xanthine + NAD+ + H2O <=> Urate + NADH + H+ (R02103, EC 1.17.1.4). Catalysed by xanthine dehydrogenase/oxidase: 133341217, XDH, 133355247. Alternatively: Xanthine + H2O + Oxygen <=> Urate + Hydrogen peroxide (R02107, EC 1.17.3.2). Catalysed by xanthine dehydrogenase/oxidase: 133341217, XDH, 133355247.

[Glucuronate pathway (uronate pathway) (module M00014, complete in this genome)]
1) UDP-glucose <=> UDP-glucuronate. UDP-glucose + H2O + 2 NAD+ <=> UDP-glucuronate + 2 NADH + 2 H+ (R00286, EC 1.1.1.22). Catalysed by UDPglucose 6-dehydrogenase: UGDH (133342898), 133357757.
2) UDP-glucuronate <=> beta-D-Glucuronoside. UDP-glucuronate + ROH <=> UDP + beta-D-Glucuronoside (R01383, EC 2.4.1.17). Catalysed by glucuronosyltransferase: 133339451, 133339454, 133339455, 133344980, 133345224, 133345390.
3) beta-D-Glucuronoside <=> D-Glucuronate. H2O + beta-D-Glucuronoside <=> D-Glucuronate + Alcohol (R01478, EC 3.2.1.31). Catalysed by beta-glucuronidase: GUSB (133348379).
4) D-Glucuronate <=> L-Gulonate. L-Gulonate + NADP+ <=> D-Glucuronate + NADPH + H+ (R01481, EC 1.1.1.2). Catalysed by alcohol dehydrogenase (NADP+): AKR1A1 (133351900).
5) L-Gulonate <=> 3-Dehydro-L-gulonate. L-Gulonate + NAD+ <=> 3-Dehydro-L-gulonate + NADH + H+ (R02640, EC 1.1.1.45). Catalysed by L-gulonate 3-dehydrogenase: CRYL1 (133353335).
6) 3-Dehydro-L-gulonate <=> L-Xylulose. Reaction R01905. No gene is listed for this step.
7) L-Xylulose <=> Xylitol. Xylitol + NADP+ <=> L-Xylulose + NADPH + H+ (R01904, EC 1.1.1.10). Catalysed by L-xylulose reductase: DCXR (133358725).
8) Xylitol <=> D-Xylulose. Xylitol + NAD+ <=> D-Xylulose + NADH + H+ (R01896, EC 1.1.1.14). Catalysed by L-iditol 2-dehydrogenase: 133354108, 133359954.
9) D-Xylulose <=> D-Xylulose 5-phosphate. ATP + D-Xylulose <=> ADP + D-Xylulose 5-phosphate (R01639, EC 2.7.1.17). Catalysed by xylulokinase: XYLB (133345883).

[N-glycan biosynthesis, complex type (module M00075, complete in this genome)]
1) (GlcNAc)3 (Man)5 (Asn)1 <=> (GlcNAc)3 (Man)3 (Asn)1. G00013 + 2 H2O <=> G00014 + 2 alpha-D-Mannose (R05984, EC 3.2.1.114). Catalysed by alpha-mannosidase II: 133343643, 133346779.
2) (GlcNAc)3 (Man)3 (Asn)1 <=> (GlcNAc)4 (Man)3 (Asn)1. UDP-N-acetyl-D-glucosamine + G00014 <=> UDP + G00015 (R05985, EC 2.4.1.143). Catalysed by alpha-1,6-mannosyl-glycoprotein beta-1,2-N-acetylglucosaminyltransferase: MGAT2 (133347197).
3) (GlcNAc)4 (Man)3 (Asn)1 <=> (GlcNAc)5 (Man)3 (Asn)1. UDP-N-acetyl-D-glucosamine + G00015 <=> UDP + G00019 (R05986, EC 2.4.1.144). Catalysed by beta-1,4-mannosyl-glycoprotein beta-1,4-N-acetylglucosaminyltransferase: MGAT3 (133346032).
4) From the product of step 2: (GlcNAc)4 (Man)3 (Asn)1 <=> (GlcNAc)5 (Man)3 (Asn)1. UDP-N-acetyl-D-glucosamine + G00015 <=> UDP + G00020 (R05987, EC 2.4.1.145). Catalysed by alpha-1,3-mannosylglycoprotein beta-1,4-N-acetylglucosaminyltransferase A/B: 133343072, 133349987.
5) (GlcNAc)5 (Man)3 (Asn)1 <=> (GlcNAc)6 (Man)3 (Asn)1. UDP-N-acetyl-D-glucosamine + G00020 <=> UDP + G00021 (R05991, EC 2.4.1.155). Catalysed by alpha-1,3(6)-mannosylglycoprotein beta-1,6-N-acetyl-glucosaminyltransferase: MGAT5 (133346208); mannosyl alpha-1,6-glycoprotein beta-1,6-N-acetyl-glucosaminyltransferase, isozyme B: 133353583.
6) (GlcNAc)6 (Man)3 (Asn)1 <=> (GlcNAc)7 (Man)3 (Asn)1. UDP-N-acetyl-D-glucosamine + G00021 <=> UDP + G00022 (R05992, EC 2.4.1.201). Catalysed by alpha-1,3-mannosylglycoprotein beta-1,4-N-acetylglucosaminyltransferase C: 133350354, 133350358, 133351433, 133351538.
7) From the product of step 2: (GlcNAc)4 (Man)3 (Asn)1 <=> Core fucose. GDP-L-fucose + G00015 <=> GDP + Core fucose (R05988, EC 2.4.1.68). Catalysed by glycoprotein 6-alpha-L-fucosyltransferase: 133352724, FUT8 (133352772).
8) Core fucose <=> (Gal)2 (GlcNAc)4 (LFuc)1 (Man)3 (Asn)1. 2 UDP-D-galactose + Core fucose <=> 2 UDP + G00017 (R05989, EC 2.4.1.38). Catalysed by beta-1,4-galactosyltransferase 2: 133349825, 133351847, 133351884, 133352045, 133352055.
9) (Gal)2 (GlcNAc)4 (LFuc)1 (Man)3 (Asn)1 <=> DS 3. Reaction R05990. No gene is listed for this step.

[beta-Oxidation, peroxisome, VLCFA (module M00861, complete in this genome)]
1) (6Z,9Z,12Z,15Z,18Z,21Z)-Tetracosahexaenoyl-CoA => (2E,6Z,9Z,12Z,15Z,18Z,21Z)-Tetracosaheptaenoyl-CoA. (6Z,9Z,12Z,15Z,18Z,21Z)-Tetracosahexaenoyl-CoA + Oxygen <=> (2E,6Z,9Z,12Z,15Z,18Z,21Z)-Tetracosaheptaenoyl-CoA + Hydrogen peroxide (R07934, EC 1.3.3.6). Catalysed by acyl-CoA oxidase: 133343348, ACOX1.
2) (2E,6Z,9Z,12Z,15Z,18Z,21Z)-Tetracosaheptaenoyl-CoA => (3R,6Z,9Z,12Z,15Z,18Z,21Z)-3-Hydroxytetracosahexaenoyl-CoA. (3R,6Z,9Z,12Z,15Z,18Z,21Z)-3-Hydroxytetracosahexaenoyl-CoA <=> (2E,6Z,9Z,12Z,15Z,18Z,21Z)-Tetracosaheptaenoyl-CoA + H2O (R07935, EC 4.2.1.119). Catalysed by (3R)-3-hydroxyacyl-CoA dehydrogenase / 3a,7a,12a-trihydroxy-5b-cholest-24-enoyl-CoA hydratase / enoyl-CoA hydratase 2: HSD17B4 (133343738).
3) (3R,6Z,9Z,12Z,15Z,18Z,21Z)-3-Hydroxytetracosahexaenoyl-CoA => (6Z,9Z,12Z,15Z,18Z,21Z)-3-Oxotetracosahexaenoyl-CoA. (3R,6Z,9Z,12Z,15Z,18Z,21Z)-3-Hydroxytetracosahexaenoyl-CoA + NAD+ <=> (6Z,9Z,12Z,15Z,18Z,21Z)-3-Oxotetracosahexaenoyl-CoA + NADH + H+ (R07936, EC 1.1.1.-). Catalysed by (3R)-3-hydroxyacyl-CoA dehydrogenase / 3a,7a,12a-trihydroxy-5b-cholest-24-enoyl-CoA hydratase / enoyl-CoA hydratase 2: HSD17B4.
4) (6Z,9Z,12Z,15Z,18Z,21Z)-3-Oxotetracosahexaenoyl-CoA => (4Z,7Z,10Z,13Z,16Z,19Z)-Docosahexaenoyl-CoA. (4Z,7Z,10Z,13Z,16Z,19Z)-Docosahexaenoyl-CoA + Acetyl-CoA <=> CoA + (6Z,9Z,12Z,15Z,18Z,21Z)-3-Oxotetracosahexaenoyl-CoA (R07937, EC 2.3.1.16). Catalysed by acetyl-CoA acyltransferase 1: ACAA1.
5) New starting compound: (6Z,9Z,12Z,15Z,18Z)-Tetracosapentaenoyl-CoA => (2E,6Z,9Z,12Z,15Z,18Z)-Tetracosahexaenoyl-CoA. (6Z,9Z,12Z,15Z,18Z)-Tetracosapentaenoyl-CoA + Oxygen <=> (2E,6Z,9Z,12Z,15Z,18Z)-Tetracosahexaenoyl-CoA + Hydrogen peroxide (R07950, EC 1.3.3.6). Catalysed by acyl-CoA oxidase: 133343348, ACOX1.
6) (2E,6Z,9Z,12Z,15Z,18Z)-Tetracosahexaenoyl-CoA => (3R,6Z,9Z,12Z,15Z,18Z)-3-Hydroxytetracosapentaenoyl-CoA. (3R,6Z,9Z,12Z,15Z,18Z)-3-Hydroxytetracosapentaenoyl-CoA <=> (2E,6Z,9Z,12Z,15Z,18Z)-Tetracosahexaenoyl-CoA + H2O (R07951, EC 4.2.1.119). Catalysed by (3R)-3-hydroxyacyl-CoA dehydrogenase / 3a,7a,12a-trihydroxy-5b-cholest-24-enoyl-CoA hydratase / enoyl-CoA hydratase 2: HSD17B4.
7) (3R,6Z,9Z,12Z,15Z,18Z)-3-Hydroxytetracosapentaenoyl-CoA => (6Z,9Z,12Z,15Z,18Z)-3-Oxotetracosapentaenoyl-CoA. (3R,6Z,9Z,12Z,15Z,18Z)-3-Hydroxytetracosapentaenoyl-CoA + NAD+ <=> (6Z,9Z,12Z,15Z,18Z)-3-Oxotetracosapentaenoyl-CoA + NADH + H+ (R07952, EC 1.1.1.-). Catalysed by (3R)-3-hydroxyacyl-CoA dehydrogenase / 3a,7a,12a-trihydroxy-5b-cholest-24-enoyl-CoA hydratase / enoyl-CoA hydratase 2: HSD17B4.
8) (6Z,9Z,12Z,15Z,18Z)-3-Oxotetracosapentaenoyl-CoA => (4Z,7Z,10Z,13Z,16Z)-Docosapentaenoyl-CoA. (4Z,7Z,10Z,13Z,16Z)-Docosapentaenoyl-CoA + Acetyl-CoA <=> CoA + (6Z,9Z,12Z,15Z,18Z)-3-Oxotetracosapentaenoyl-CoA (R07953, EC 2.3.1.16). Catalysed by acetyl-CoA acyltransferase 1: ACAA1.

[NAD biosynthesis, tryptophan => quinolinate => NAD (module M00912, complete in this genome)]
1) L-Tryptophan <=> L-Formylkynurenine. L-Tryptophan + Oxygen <=> L-Formylkynurenine (R00678, EC 1.13.11.11, 1.13.11.52). Catalysed by tryptophan 2,3-dioxygenase: TDO2 (133342861); indoleamine 2,3-dioxygenase: 133343387.
2) L-Formylkynurenine <=> L-Kynurenine. L-Formylkynurenine + H2O <=> Formate + L-Kynurenine (R01959, EC 3.5.1.9). Catalysed by arylformamidase: AFMID (133341811).
3) L-Kynurenine <=> 3-Hydroxy-L-kynurenine. L-Kynurenine + Oxygen + NADPH + H+ <=> 3-Hydroxy-L-kynurenine + NADP+ + H2O (R01960, EC 1.14.13.9). Catalysed by kynurenine 3-monooxygenase: KMO (133341425).
4) 3-Hydroxy-L-kynurenine <=> 3-Hydroxyanthranilate. 3-Hydroxy-L-kynurenine + H2O <=> 3-Hydroxyanthranilate + L-Alanine (R02668, EC 3.7.1.3). Catalysed by kynureninase: KYNU (133358092).
5) 3-Hydroxyanthranilate <=> 2-Amino-3-carboxymuconate semialdehyde. 3-Hydroxyanthranilate + Oxygen <=> 2-Amino-3-carboxymuconate semialdehyde (R02665, EC 1.13.11.6). Catalysed by 3-hydroxyanthranilate 3,4-dioxygenase: HAAO (133341446).
6) 2-Amino-3-carboxymuconate semialdehyde <=> Quinolinate. Quinolinate + H2O <=> 2-Amino-3-carboxymuconate semialdehyde (R04293). Non-enzymatic.
7) Quinolinate <=> Nicotinate D-ribonucleotide. Nicotinate D-ribonucleotide + Diphosphate + CO2 <=> Quinolinate + 5-Phospho-alpha-D-ribose 1-diphosphate (R03348, EC 2.4.2.19). Catalysed by nicotinate-nucleotide pyrophosphorylase (carboxylating): QPRT (133348847).
8) Nicotinate D-ribonucleotide <=> Deamino-NAD+. ATP + Nicotinate D-ribonucleotide <=> Diphosphate + Deamino-NAD+ (R03005, EC 2.7.7.1, 2.7.7.18). Catalysed by nicotinamide mononucleotide adenylyltransferase: NMNAT2 (133341783), 133342545, 133360218.
9) Deamino-NAD+ <=> NAD+. ATP + Deamino-NAD+ + L-Glutamine + H2O <=> AMP + Diphosphate + NAD+ + L-Glutamate (R00257, EC 6.3.5.1). Catalysed by NAD+ synthase (glutamine-hydrolysing): NADSYN1 (133360275).

[Ascorbate biosynthesis, animals, glucose-1P => ascorbate (module M00129, complete in this genome)]
1) D-Glucose 1-phosphate <=> UDP-glucose. UTP + D-Glucose 1-phosphate <=> Diphosphate + UDP-glucose (R00289, EC 2.7.7.9). Catalysed by UTP--glucose-1-phosphate uridylyltransferase: 133341274, UGP2 (133356292).
2) UDP-glucose <=> UDP-glucuronate. Reaction R00286 (UGDH, 133357757), as in step 1 of module M00014.
3) UDP-glucuronate <=> beta-D-Glucuronoside. Reaction R01383 (133339451, 133339454, 133339455, 133344980, 133345224, 133345390), as in step 2 of module M00014.
4) beta-D-Glucuronoside <=> D-Glucuronate. Reaction R01478 (GUSB), as in step 3 of module M00014.
5) D-Glucuronate <=> L-Gulonate. Reaction R01481 (AKR1A1), as in step 4 of module M00014.
6) L-Gulonate <=> L-Gulono-1,4-lactone. L-Gulono-1,4-lactone + H2O <=> L-Gulonate (R02933, EC 3.1.1.17). Catalysed by gluconolactonase: RGN (133357737).
7) L-Gulono-1,4-lactone => Ascorbate. L-Gulono-1,4-lactone + Oxygen <=> L-xylo-Hexulonolactone + Hydrogen peroxide (R03184, EC 1.1.3.8). Catalysed by L-gulonolactone oxidase: 133344116. Then: Ascorbate <=> L-xylo-Hexulonolactone (R00647). Non-enzymatic. Alternatively: L-Gulono-1,4-lactone + Oxygen <=> Ascorbate + Hydrogen peroxide (R10053, EC 1.1.3.8). Catalysed by L-gulonolactone oxidase: 133344116.

[Tryptophan metabolism, tryptophan => kynurenine => 2-aminomuconate (module M00038, complete in this genome)]
1) L-Tryptophan <=> L-Formylkynurenine. Reaction R00678 (TDO2, 133343387), as in step 1 of module M00912.
2) L-Formylkynurenine <=> L-Kynurenine. Reaction R01959 (AFMID), as in step 2 of module M00912.
3) L-Kynurenine <=> 3-Hydroxy-L-kynurenine. Reaction R01960 (KMO), as in step 3 of module M00912.
4) 3-Hydroxy-L-kynurenine <=> 3-Hydroxyanthranilate. Reaction R02668 (KYNU), as in step 4 of module M00912.
5) 3-Hydroxyanthranilate <=> 2-Amino-3-carboxymuconate semialdehyde. Reaction R02665 (HAAO), as in step 5 of module M00912.
6) 2-Amino-3-carboxymuconate semialdehyde <=> 2-Aminomuconate semialdehyde. 2-Amino-3-carboxymuconate semialdehyde <=> 2-Aminomuconate semialdehyde + CO2 (R04323, EC 4.1.1.45). Catalysed by aminocarboxymuconate-semialdehyde decarboxylase: ACMSD (133346210).
7) 2-Aminomuconate semialdehyde <=> 2-Aminomuconate. 2-Aminomuconate semialdehyde + NAD+ + H2O <=> 2-Aminomuconate + H+ + NADH (R03889, EC 1.2.1.32). Catalysed by aminomuconate-semialdehyde dehydrogenase: ALDH8A1 (133349266).

[Pyrimidine degradation, uracil => beta-alanine, thymine => 3-aminoisobutanoate (module M00046, complete in this genome)]
1) Uracil <=> 5,6-Dihydrouracil. 5,6-Dihydrouracil + NADP+ <=> Uracil + NADPH + H+ (R00978, EC 1.3.1.2). Catalysed by dihydropyrimidine dehydrogenase (NADP+): 133346378, 133346384.
2) 5,6-Dihydrouracil <=> 3-Ureidopropionate. 5,6-Dihydrouracil + H2O <=> 3-Ureidopropionate (R02269, EC 3.5.2.2). Catalysed by dihydropyrimidinase: 133344112.
3) 3-Ureidopropionate <=> beta-Alanine. 3-Ureidopropionate + H2O <=> beta-Alanine + CO2 + Ammonia (R00905, EC 3.5.1.6). Catalysed by beta-ureidopropionase: UPB1 (133348882).
4) New starting compound: Thymine <=> (R)-5,6-Dihydrothymine. (R)-5,6-Dihydrothymine + NADP+ <=> Thymine + NADPH + H+ (R01415, EC 1.3.1.2). Catalysed by dihydropyrimidine dehydrogenase (NADP+): 133346378, 133346384.
5) (R)-5,6-Dihydrothymine <=> (R)-3-Ureidoisobutyrate. (R)-5,6-Dihydrothymine + H2O <=> (R)-3-Ureidoisobutyrate (R03055, EC 3.5.2.2). Catalysed by dihydropyrimidinase: 133344112.
6) (R)-3-Ureidoisobutyrate <=> (R)-3-Amino-2-methylpropanoate. (R)-3-Ureidoisobutyrate + H2O <=> (R)-3-Amino-2-methylpropanoate + CO2 + Ammonia (R04666, EC 3.5.1.6). Catalysed by beta-ureidopropionase: UPB1.

[Tetrahydrobiopterin biosynthesis, GTP => BH4 (module M00842, complete in this genome)]
1) GTP <=> Formamidopyrimidine nucleoside triphosphate. GTP + H2O <=> Formamidopyrimidine nucleoside triphosphate (R00428, EC 3.5.4.16). Catalysed by GTP cyclohydrolase IA: 133339948, GCH1 (133347249).
2) Formamidopyrimidine nucleoside triphosphate <=> 2,5-Diaminopyrimidine nucleoside triphosphate. Formamidopyrimidine nucleoside triphosphate + H2O <=> 2,5-Diaminopyrimidine nucleoside triphosphate + Formate (R05046, EC 3.5.4.16). Catalysed by GTP cyclohydrolase IA: 133339948, GCH1.
3) 2,5-Diaminopyrimidine nucleoside triphosphate <=> 2,5-Diamino-6-(5'-triphosphoryl-3',4'-trihydroxy-2'-oxopentyl)-amino-4-oxopyrimidine (R05048, EC 3.5.4.16). Catalysed by GTP cyclohydrolase IA: 133339948, GCH1.
4) 2,5-Diamino-6-(5'-triphosphoryl-3',4'-trihydroxy-2'-oxopentyl)-amino-4-oxopyrimidine <=> 7,8-Dihydroneopterin 3'-triphosphate. 7,8-Dihydroneopterin 3'-triphosphate + H2O <=> 2,5-Diamino-6-(5'-triphosphoryl-3',4'-trihydroxy-2'-oxopentyl)-amino-4-oxopyrimidine (R04639, EC 3.5.4.16). Catalysed by GTP cyclohydrolase IA: 133339948, GCH1.
5) 7,8-Dihydroneopterin 3'-triphosphate <=> 6-Pyruvoyltetrahydropterin. 7,8-Dihydroneopterin 3'-triphosphate <=> 6-Pyruvoyltetrahydropterin + Triphosphate (R04286, EC 4.2.3.12). Catalysed by 6-pyruvoyltetrahydropterin/6-carboxytetrahydropterin synthase: 133353530, 133353535.
6) 6-Pyruvoyltetrahydropterin <=> Tetrahydrobiopterin. Tetrahydrobiopterin + 2 NADP+ <=> 6-Pyruvoyltetrahydropterin + 2 NADPH + 2 H+ (R08208, EC 1.1.1.153). Catalysed by sepiapterin reductase: 133342535, 133342580.

[Guanine ribonucleotide biosynthesis, IMP => GDP,GTP (module M00050, complete in this genome)]
1) IMP <=> Xanthosine 5'-phosphate. IMP + NAD+ + H2O <=> Xanthosine 5'-phosphate + NADH + H+ (R01130, EC 1.1.1.205). Catalysed by IMP dehydrogenase: 133351571, 133355437.
2) Xanthosine 5'-phosphate <=> GMP. ATP + Xanthosine 5'-phosphate + Ammonia <=> AMP + Diphosphate + GMP (R01230, EC 6.3.5.2). Catalysed by GMP synthase (glutamine-hydrolysing): GMPS (133351041). Alternatively: ATP + Xanthosine 5'-phosphate + L-Glutamine + H2O <=> AMP + Diphosphate + GMP + L-Glutamate (R01231, EC 6.3.5.2). Catalysed by GMP synthase (glutamine-hydrolysing): GMPS.
3) GMP <=> GDP. ATP + GMP <=> ADP + GDP (R00332, EC 2.7.4.8). Catalysed by guanylate kinase: 133346024, GUK1 (133349711).
4) GDP <=> GTP. ATP + GDP <=> ADP + GTP (R00330, EC 2.7.4.6). Catalysed by nucleoside-diphosphate kinase: 133339161, 133339162, 133340076, 133340978, NME6 (133351534); adenylate/nucleoside-diphosphate kinase: AK9 (133346178).

[C1-unit interconversion, eukaryotes (module M00141, complete in this genome)]
1) Tetrahydrofolate <=> 5,10-Methylenetetrahydrofolate. 5,10-Methylenetetrahydrofolate + Glycine + H2O <=> Tetrahydrofolate + L-Serine (R00945, EC 2.1.2.1). Catalysed by glycine hydroxymethyltransferase: SHMT1 (133340600), SHMT2 (133346051).
2) 5,10-Methylenetetrahydrofolate <=> 5,10-Methenyltetrahydrofolate. 5,10-Methylenetetrahydrofolate + NADP+ <=> 5,10-Methenyltetrahydrofolate + NADPH (R01220, EC 1.5.1.5). Catalysed by methylenetetrahydrofolate dehydrogenase (NADP+) / methenyltetrahydrofolate cyclohydrolase / formyltetrahydrofolate synthetase: MTHFD1 (133356259). Alternatively: 5,10-Methylenetetrahydrofolate + NAD+ <=> 5,10-Methenyltetrahydrofolate + NADH (R01218, EC 1.5.1.15). Catalysed by methylenetetrahydrofolate dehydrogenase(NAD+) / 5,10-methenyltetrahydrofolate cyclohydrolase: 133342576.
3) 5,10-Methenyltetrahydrofolate <=> 10-Formyltetrahydrofolate. 5,10-Methenyltetrahydrofolate + H2O <=> 10-Formyltetrahydrofolate + H+ (R01655, EC 3.5.4.9). Catalysed by methylenetetrahydrofolate dehydrogenase (NADP+) / methenyltetrahydrofolate cyclohydrolase / formyltetrahydrofolate synthetase: MTHFD1; methylenetetrahydrofolate dehydrogenase(NAD+) / 5,10-methenyltetrahydrofolate cyclohydrolase: 133342576.
4) 10-Formyltetrahydrofolate <=> Tetrahydrofolate. Tetrahydrofolate + Formate + ATP <=> ADP + Orthophosphate + 10-Formyltetrahydrofolate (R00943, EC 6.3.4.3). Catalysed by methylenetetrahydrofolate dehydrogenase (NADP+) / methenyltetrahydrofolate cyclohydrolase / formyltetrahydrofolate synthetase: MTHFD1; monofunctional C1-tetrahydrofolate synthase, mitochondrial: 133356275, 133356276.

[Sphingosine biosynthesis (module M00099, complete in this genome)]
1) Palmitoyl-CoA <=> 3-Dehydrosphinganine. Palmitoyl-CoA + L-Serine <=> 3-Dehydrosphinganine + CoA + CO2 (R01281, EC 2.3.1.50). Catalysed by serine palmitoyltransferase: 133341330, 133343276.
2) 3-Dehydrosphinganine <=> Sphinganine. Sphinganine + NADP+ <=> 3-Dehydrosphinganine + NADPH + H+ (R02978, EC 1.1.1.102). Catalysed by 3-dehydrosphinganine reductase: KDSR (133350864).
3) Sphinganine <=> Dihydroceramide. Acyl-CoA + Sphinganine <=> CoA + Dihydroceramide (R06517, EC 2.3.1.291, 2.3.1.297, 2.3.1.299). Catalysed by sphingoid base N-stearoyltransferase: 133346477, 133354099, 133354105; sphingoid base N-palmitoyltransferase: 133344763, 133346045; very-long-chain ceramide synthase: CERS2 (133343670).
4) Dihydroceramide <=> N-Acylsphingosine. Dihydroceramide + 2 Ferrocytochrome b5 + Oxygen + 2 H+ <=> N-Acylsphingosine + 2 Ferricytochrome b5 + 2 H2O (R06519, EC 1.14.19.17). Catalysed by sphingolipid 4-desaturase/C4-monooxygenase: DEGS2 (133352615), 133360507.
5) N-Acylsphingosine <=> Sphingosine. N-Acylsphingosine + H2O <=> Fatty acid + Sphingosine (R01494, EC 3.5.1.23). Catalysed by alkaline ceramidase: ACER2 (133343735), ACER1 (133346458); acid ceramidase: ASAH1 (133359425).

[N-glycan precursor trimming (module M00073, complete in this genome)]
1) (Glc)3 (GlcNAc)2 (Man)9 (Asn)1 <=> (Glc)2 (GlcNAc)2 (Man)9 (Asn)1. H2O + G00009 <=> beta-D-Glucose + G00171 (R05979, EC 3.2.1.106). Catalysed by mannosyl-oligosaccharide glucosidase: MOGS (133357064).
2) (Glc)2 (GlcNAc)2 (Man)9 (Asn)1 <=> (Glc)1 (GlcNAc)2 (Man)9 (Asn)1. H2O + G00171 <=> D-Glucose + G00010 (R05980, EC 3.2.1.207). Catalysed by mannosyl-oligosaccharide alpha-1,3-glucosidase: 133342410, 133356257.
3) (Glc)1 (GlcNAc)2 (Man)9 (Asn)1 <=> (GlcNAc)2 (Man)9 (Asn)1. H2O + G00010 <=> D-Glucose + G00011 (R05981, EC 3.2.1.207). Catalysed by mannosyl-oligosaccharide alpha-1,3-glucosidase: 133342410, 133356257.
4) (GlcNAc)2 (Man)9 (Asn)1 <=> (GlcNAc)2 (Man)8 (Asn)1. H2O + G00011 <=> D-Mannose + G10694 (R06722, EC 3.2.1.209). Catalysed by endoplasmic reticulum Man9GlcNAc2 1,2-alpha-mannosidase: MAN1B1 (133341800).
5) (GlcNAc)2 (Man)8 (Asn)1 <=> (GlcNAc)2 (Man)5 (Asn)1. G10694 + 3 H2O <=> G00012 + 3 D-Mannose (R12479, EC 3.2.1.113). Catalysed by mannosyl-oligosaccharide alpha-1,2-mannosidase: 133351763, 133354371.

[Keratan sulfate degradation (module M00079, complete in this genome)]
1) Keratan sulfate <=> (Gal)2 (GlcNAc)2 (S)3. Reaction R07805. No gene is listed for this step.
2) (Gal)2 (GlcNAc)2 (S)3 <=> (Gal)2 (GlcNAc)2 (S)2. G01945 + H2O <=> G01977 + Sulfate (R07806, EC 3.1.6.4). Catalysed by N-acetylgalactosamine-6-sulfatase: GALNS (133350812).
3) (Gal)2 (GlcNAc)2 (S)2 <=> (Gal)1 (GlcNAc)2 (S)2. G01977 + H2O <=> G13073 + D-Galactose (R07807, EC 3.2.1.23). Catalysed by beta-galactosidase: 133357160.
4) (Gal)1 (GlcNAc)2 (S)2 <=> (Gal)1 (GlcNAc)2 (S)1. G13073 + H2O <=> G13074 + Sulfate (R07808, EC 3.1.6.14). Catalysed by N-acetylglucosamine-6-sulfatase: GNS (133351820), 133356570, 133356571.
5) (Gal)1 (GlcNAc)2 (S)1 <=> (Gal)1 (GlcNAc)1 (S)1. G13074 + H2O <=> G01391 + N-Acetyl-D-glucosamine (R07809, EC 3.2.1.52). Catalysed by hexosaminidase: 133346647.
- Alternative to steps 4-5: (Gal)1 (GlcNAc)2 (S)2 <=> (Gal)1 (GlcNAc)1 (S)1. G13073 + H2O <=> G01391 + N-Acetyl-D-glucosamine 6-sulfate (R07810, EC 3.2.1.52). Catalysed by hexosaminidase: 133346647.

[Molybdenum cofactor biosynthesis, GTP => molybdenum cofactor (module M00880, complete in this genome)]
1) GTP <=> (8S)-3',8-Cyclo-7,8-dihydroguanosine 5'-triphosphate. GTP + S-Adenosyl-L-methionine + Reduced acceptor <=> (8S)-3',8-Cyclo-7,8-dihydroguanosine 5'-triphosphate + 5'-Deoxyadenosine + L-Methionine + Acceptor (R09394, EC 4.1.99.22). Catalysed by GTP 3',8-cyclase / cyclic pyranopterin monophosphate synthase: MOCS1 (133347127).
2) (8S)-3',8-Cyclo-7,8-dihydroguanosine 5'-triphosphate <=> Precursor Z. (8S)-3',8-Cyclo-7,8-dihydroguanosine 5'-triphosphate + H2O <=> Precursor Z + Diphosphate (R11372, EC 4.6.1.17). Catalysed by GTP 3',8-cyclase / cyclic pyranopterin monophosphate synthase: MOCS1.
3) Precursor Z <=> Molybdopterin. Precursor Z + 2 Thiocarboxy-[sulfur-carrier protein] <=> Molybdopterin + 2 Sulfur-carrier protein (R09395, EC 2.8.1.12). Catalysed by molybdopterin synthase catalytic subunit: 133343789.
4) Molybdopterin <=> Adenylated molybdopterin. ATP + Molybdopterin <=> Diphosphate + Adenylated molybdopterin (R09726, EC 2.7.7.75). Catalysed by gephyrin: 133346965, GPHN (133352823).
